Folate Metabolism in an organism or community that the file does not name
Subsystem of ModelinRefCondition_5g2oxpt (SystemsBioinformatics/cbmpy), a genome-scale metabolic model of an organism or community that the file does not name. It holds 12 reactions.
The model file names no subsystems; reactions are grouped by the subsystem or pathway that their identifiers have in BiGG, VMH, KEGG or MetaCyc, so a group may be only a fragment of its pathway.

1. 2-amino-4-hydroxy-6-hydroxymethyldihydropteridine diphosphokinase (HPPK)
   ATP + 2-Amino-4-hydroxy-6-hydroxymethyl-7,8-dihydropteridine -> H+ + AMP + 2-Amino-4-hydroxy-6-hydroxymethyl-7,8-dihydropteridine diphosphate  (cytosol)

2. dihydropteroate synthase (FOLD3), EC 2.5.1.15
   2-Amino-4-hydroxy-6-hydroxymethyl-7,8-dihydropteridine diphosphate + 4-Aminobenzoate -> Diphosphate + Dihydropteroate  (cytosol)

3. aminomethyltransferase (FOMETR)
   H+ + 5-Formyltetrahydrofolate <-> H2O + 5,10-Methenyltetrahydrofolate  (cytosol)

4. methenyltetrahydrofolate cyclohydrolase (MTHFC), EC 1.5.1.15, 3.5.4.9
   H2O + 5,10-Methenyltetrahydrofolate <-> H+ + 10-Formyltetrahydrofolate  (cytosol)

5. formyltetrahydrofolate deformylase (FTHFD), EC 3.5.1.10
   H2O + 10-Formyltetrahydrofolate -> H+ + 5,6,7,8-Tetrahydrofolate + Formate  (cytosol)

6. formate-tetrahydrofolate ligase (FTHFLi), EC 6.3.4.3
   ATP + 5,6,7,8-Tetrahydrofolate + Formate -> ADP + Phosphate + 10-Formyltetrahydrofolate  (cytosol)

7. Glycine Cleavage System (GLYCL), EC 1.4.4.2, 1.8.1.4, 2.1.2.10
   Nicotinamide adenine dinucleotide + 5,6,7,8-Tetrahydrofolate + Glycine -> Nicotinamide adenine dinucleotide - reduced + CO2 + Ammonium + 5,10-Methylenetetrahydrofolate  (cytosol)

8. 5,10-methylenetetrahydrofolate reductase (NADH) (MTHFR2), EC 1.5.1.20
   2 H+ + Nicotinamide adenine dinucleotide - reduced + 5,10-Methylenetetrahydrofolate -> Nicotinamide adenine dinucleotide + 5-Methyltetrahydrofolate  (cytosol)

9. methylenetetrahydrofolate dehydrogenase (NADP) (MTHFD), EC 1.5.1.5
   Nicotinamide adenine dinucleotide phosphate + 5,10-Methylenetetrahydrofolate -> Nicotinamide adenine dinucleotide phosphate - reduced + 5,10-Methenyltetrahydrofolate  (cytosol)

10. methylenetetrahydrofolate dehydrogenase (NAD) (MTHFD2i), EC 1.5.1.15
   Nicotinamide adenine dinucleotide + 5,10-Methylenetetrahydrofolate -> Nicotinamide adenine dinucleotide - reduced + 5,10-Methenyltetrahydrofolate  (cytosol)

11. Tetrahydrofolate_L-glutamate gamma-ligase (ADP-forming) (THFGLUS), EC 6.3.2.17
   ATP + L-Glutamate + 5,6,7,8-Tetrahydrofolate <-> ADP + H+ + Phosphate + Tetrahydrofolyl-[Glu](2)  (cytosol)

12. Glycolaldehyde dehydrogenase (GCALDD), EC 1.2.1.21
   Nicotinamide adenine dinucleotide + H2O + Glycolaldehyde -> 2 H+ + Nicotinamide adenine dinucleotide - reduced + Glycolate  (cytosol)